AGORA 1.03 Parabacteroides merdae ATCC 43184: Methionine and cysteine metabolism
Organism: Parabacteroides merdae ATCC 43184
13 reactions and 15 genes.

reaction | equation | compartment | EC | gene rule | PMID
AHC: Adenosylhomocysteinase | S-Adenosyl-L-homocysteine + H2O ⇌ Adenosine + L-homocysteine | cytosol | - | 411477.4.peg.954 | -
AHSERL3: O-Acetyl-L-homoserine acetate-lyase | O-Acetyl-L-homoserine + Reduced thioredoxin + thiosulfate(2-) ⇌ acetate + H+ + L-homocysteine + Sulfite + Oxidized thioredoxin | cytosol | - | 411477.4.peg.1583 or 411477.4.peg.2790 | -
CYSS3r: cysteine synthase (Thiosulfate) | O-Acetyl-L-serine + Reduced thioredoxin + thiosulfate(2-) ⇌ acetate + L-cysteine + H+ + Sulfite + Oxidized thioredoxin | cytosol | - | 411477.4.peg.2423 | -
CYSTS: Cystathionine Beta-Synthase | L-homocysteine + L-serine → L-cystathionine + H2O | cytosol | 4.2.1.22 | - | -
CYSTGL: Cystathionine G-Lyase | L-cystathionine + H2O → 2-Oxobutanoate + L-cysteine + Ammonium | cytosol | 4.4.1.1 | - | -
METS: Methionine Synthase | 5-Methyltetrahydrofolate + L-homocysteine → H+ + L-methionine + 5,6,7,8-Tetrahydrofolate | cytosol | 2.1.1.13 | 411477.4.peg.3463 | -
METAT: Methionine Adenosyltransferase | ATP + H2O + L-methionine → S-Adenosyl-L-methionine + phosphate + Diphosphate | cytosol | 2.5.1.6 | 411477.4.peg.623 | -
AHSERL2: O-acetylhomoserine (thiol)-lyase | O-Acetyl-L-homoserine + Hydrogen sulfide → acetate + H+ + L-homocysteine | cytosol | 2.5.1.49 | 411477.4.peg.1583 or 411477.4.peg.2790 | -
HSST: homoserine O-succinyltransferase | L-homoserine + Succinyl-CoA → CoA + O-Succinyl-L-homoserine | cytosol | 2.3.1.46 | 411477.4.peg.2894 | -
SHSL2: O-succinylhomoserine lyase (H2S), irreversible | Hydrogen sulfide + O-Succinyl-L-homoserine → H+ + L-homocysteine + Succinate | cytosol | 2.5.1.-, 2.5.1.48 | 411477.4.peg.1583 or 411477.4.peg.2790 | -
SERATi: Serine acetyltransferase (EC 2.3.1.30) | Acetyl-CoA + L-serine → O-Acetyl-L-serine + CoA | cytosol | - | 411477.4.peg.1452 or 411477.4.peg.2046 or 411477.4.peg.2680 or 411477.4.peg.2865 or 411477.4.peg.3618 or 411477.4.peg.696 or 411477.4.peg.721 | -
CYSS: cysteine synthase | O-Acetyl-L-serine + Hydrogen sulfide → acetate + L-cysteine + H+ | cytosol | 2.5.1.47, 2.5.1.65 | 411477.4.peg.2423 | -
r0060: L-Serine Ammonia-Lyase Ec:4.3.1.17 | L-serine → Ammonium + pyruvate | cytosol | - | 411477.4.peg.2074 | -